Purine metabolism in an organism or community that the file does not name
Subsystem of GEM_ADVE_OB3b_sMMO (junwony/OB3b_GEM), a genome-scale metabolic model of an organism or community that the file does not name. It holds 49 reactions and 40 genes.
The model file names no subsystems; reactions are grouped by the subsystem or pathway that their identifiers have in BiGG, VMH, KEGG or MetaCyc, so a group may be only a fragment of its pathway.

1. guanosine-3',5'-bis(diphosphate) 3'-diphosphohydrolase, EC 3.1.7.2
   H2O + Guanosine 3',5'-bis(diphosphate) -> PPi + GDP  (cytosol)
   Genes: ADVE02_v2_12312
   Rhea 14254, 14256; KEGG R00336; MetaNetX MNXR103109

2. ATP:AMP phosphotransferase, EC 2.7.4.3
   ATP + AMP + H+ <-> 2 ADP  (cytosol)
   Genes: ADVE02_v2_12950
   Rhea 12976; KEGG R00127; MetaNetX MNXR95450

3. 1-(5-Phospho-D-ribosyl)-5-amino-4-imidazolecarboxylate carboxy-lyase, EC 4.1.1.21
   H+ + 5'-Phosphoribosyl-4-carboxy-5-aminoimidazole -> CO2 + AIR  (cytosol)
   Genes: (ADVE02_v2_10727 and ADVE02_v2_10728) or ADVE02_v2_10727 or ADVE02_v2_10728
   Rhea 10795, 10794; KEGG R04209; MetaNetX MNXR108735

4. 2-(Formamido)-N1-(5-phosphoribosyl)acetamidine cyclo-ligase (ADP-forming), EC 6.3.3.1
   ATP + 5'-Phosphoribosylformylglycinamidine <-> ADP + Phosphate + H+ + AIR  (cytosol)
   Genes: ADVE02_v2_10367
   Rhea 23033, 23035; KEGG R04208; MetaNetX MNXR139261, MNXR108734

5. rxn04457
   5-Hydroxy-2-oxo-4-ureido-2,5-dihydro-1H-imidazole-5-carboxylate -> CO2 + (R)-Allantoin  (cytosol)
   KEGG R06605; MetaNetX MNXR110387

6. 5-phosphoribosylamine:diphosphate phospho-alpha-D-ribosyltransferase (glutamate-amidating), EC 2.4.2.14
   H2O + L-Glutamine + PRPP -> PPi + L-Glutamate + H+ + 5-Phosphoribosylamine  (cytosol)
   Genes: ADVE02_v2_14377
   Rhea 14908; KEGG R01072; MetaNetX MNXR100287

7. 5-Phospho-D-ribosylamine:glycine ligase (ADP-forming), EC 6.3.4.13
   ATP + Glycine + 5-Phosphoribosylamine -> ADP + Phosphate + H+ + GAR  (cytosol)
   Genes: ADVE02_v2_14125
   Rhea 17456; KEGG R04144; MetaNetX MNXR103139

8. 10-Formyltetrahydrofolate:5'-phosphoribosylglycinamide formyltransferase, EC 2.1.2.2
   10-Formyltetrahydrofolate + GAR <-> H+ + Tetrahydrofolate + N-Formyl-GAR  (cytosol)
   Genes: ADVE02_v2_10368
   Rhea 15056; KEGG R04325; MetaNetX MNXR139268

9. 10-Formyltetrahydrofolate:5'-phosphoribosyl-5-amino-4-imidazolecarboxamide formyltransferase, EC 2.1.2.3
   10-Formyltetrahydrofolate + AICAR <-> Tetrahydrofolate + FAICAR  (cytosol)
   Genes: ADVE02_v2_10288
   Rhea 22195; KEGG R04560; MetaNetX MNXR139287

10. IMP 1,2-hydrolase (decyclizing), EC 2.1.2.3, 3.5.4.10
   H2O + IMP <-> FAICAR  (cytosol)
   Genes: ADVE02_v2_10288
   Rhea 18448; KEGG R01127; MetaNetX MNXR100783

11. 5'-Phosphoribosylformylglycinamide:L-glutamine amido-ligase (ADP-forming), EC 6.3.5.3
   H2O + ATP + L-Glutamine + N-Formyl-GAR -> ADP + Phosphate + L-Glutamate + H+ + 5'-Phosphoribosylformylglycinamidine  (cytosol)
   Genes: ADVE02_v2_12740 and ADVE02_v2_12739 and ADVE02_v2_12631
   Rhea 17132; KEGG R04463; MetaNetX MNXR108904, MNXR139278

12. ATP:GDP phosphotransferase, EC 2.7.4.6
   ATP + GDP <-> ADP + GTP  (cytosol)
   Genes: ADVE02_v2_10371
   Rhea 27689, 27687; KEGG R00330; MetaNetX MNXR96119

13. IMP:L-aspartate ligase (GDP-forming), EC 6.3.4.4
   GTP + L-Aspartate + IMP -> Phosphate + GDP + 2 H+ + Adenylosuccinate  (cytosol)
   Genes: ADVE02_v2_13693
   Rhea 15754, 15756; KEGG R01135; MetaNetX MNXR95495, MNXR140004

14. N6-(1,2-dicarboxyethyl)AMP AMP-lyase (fumarate-forming), EC 4.3.2.2
   Adenylosuccinate <-> AMP + Fumarate  (cytosol)
   Genes: ADVE02_v2_11592
   Rhea 16856; KEGG R01083; MetaNetX MNXR140008, MNXR95493

15. 1-(5'-Phosphoribosyl)-5-amino-4-(N-succinocarboxamide)-imidazole AMP-lyase, EC 4.3.2.2
   SAICAR <-> H+ + Fumarate + AICAR  (cytosol)
   Genes: ADVE02_v2_11592
   Rhea 23923; KEGG R04559; MetaNetX MNXR95494, MNXR108966

16. ATP:(d)GMP phosphotransferase, EC 2.7.4.12, 2.7.4.8
   ATP + H+ + dGMP <-> ADP + dGDP  (cytosol)
   Genes: ADVE02_v2_11397
   Rhea 12700, 12698; KEGG R02090; MetaNetX MNXR97320

17. ATP:dGDP phosphotransferase, EC 2.7.4.6
   ATP + dGDP <-> ADP + dGTP  (cytosol)
   Genes: ADVE02_v2_10371
   Rhea 27691, 27693; KEGG R01857; MetaNetX MNXR96118

18. dGTP triphosphohydrolase, EC 3.1.5.1
   H2O + dGTP <-> Deoxyguanosine + Triphosphate  (cytosol)
   Genes: ADVE02_v2_13156
   Rhea 15196, 15194; KEGG R01856; MetaNetX MNXR102057

19. Deoxyguanosine:orthophosphate ribosyltransferase, EC 2.4.2.1, 2.4.2.4
   Phosphate + Deoxyguanosine <-> Guanine + deoxyribose-1-phosphate  (cytosol)
   Genes: ADVE02_v2_11845
   Rhea 27741; KEGG R01969; MetaNetX MNXR138729, MNXR103346

20. guanosine:phosphate alpha-D-ribosyltransferase, EC 2.4.2.1, 2.4.2.15
   Phosphate + Guanosine <-> Guanine + Ribose 1-phosphate  (cytosol)
   Genes: ADVE02_v2_11845
   Rhea 13236; KEGG R02147; MetaNetX MNXR103345

21. GMP:diphosphate 5-phospho-alpha-D-ribosyltransferase, EC 2.4.2.22, 2.4.2.8, 2.4.2.7
   PRPP + Guanine -> PPi + H+ + GMP  (cytosol)
   Genes: ADVE02_v2_14340
   Rhea 25427; KEGG R01229; MetaNetX MNXR100409

22. ATP:GMP phosphotransferase, EC 2.7.4.8
   ATP + H+ + GMP <-> ADP + GDP  (cytosol)
   Genes: ADVE02_v2_11397
   Rhea 20783; KEGG R00332; MetaNetX MNXR100144

23. Guanosine 5'-monophosphate phosphohydrolase, EC 3.1.3.5
   H2O + GMP <-> Phosphate + Guanosine  (cytosol)
   Genes: ADVE02_v2_10199

24. inosine:phosphate alpha-D-ribosyltransferase, EC 2.4.2.1, 2.4.2.15
   Phosphate + Inosine <-> HYXN + Ribose 1-phosphate  (cytosol)
   Genes: ADVE02_v2_11845
   Rhea 27649; KEGG R01863; MetaNetX MNXR103347

25. Deoxyinosine:orthophosphate ribosyltransferase, EC 2.4.2.1, 2.4.2.4
   Phosphate + Deoxyinosine <-> HYXN + deoxyribose-1-phosphate  (cytosol)
   Genes: ADVE02_v2_11845
   Rhea 27753; KEGG R02748; MetaNetX MNXR138730, MNXR103348

26. Deoxyadenosine:orthophosphate ribosyltransferase, EC 2.4.2.1
   Phosphate + Deoxyadenosine <-> Adenine + deoxyribose-1-phosphate  (cytosol)
   Genes: ADVE02_v2_11845
   Rhea 27745; KEGG R02557; MetaNetX MNXR103344, MNXR138728

27. AMP:diphosphate phospho-D-ribosyltransferase, EC 2.4.2.8, 2.4.2.7
   PRPP + Adenine -> PPi + AMP + H+  (cytosol)
   Genes: ADVE02_v2_10596
   Rhea 16612; KEGG R00190; MetaNetX MNXR95482

28. Adenosine:phosphate alpha-D-ribosyltransferase, EC 2.4.2.1
   Phosphate + Adenosine <-> Adenine + Ribose 1-phosphate  (cytosol)
   Genes: ADVE02_v2_11845
   Rhea 27645; KEGG R01561; MetaNetX MNXR103343

29. Xanthosine:orthophosphate ribosyltransferase, EC 2.4.2.-, 2.4.2.1
   Phosphate + Xanthosine <-> XAN + Ribose 1-phosphate  (cytosol)
   Genes: ADVE02_v2_11845
   Rhea 27641, 27639; KEGG R02297; MetaNetX MNXR103349

30. XMP:pyrophosphate phosphoribosyltransferase, EC 2.4.2.22, 2.4.2.8
   PRPP + XAN -> PPi + H+ + XMP  (cytosol)
   Genes: ADVE02_v2_14340
   Rhea 10803, 10802; KEGG R02142; MetaNetX MNXR138922, MNXR105243

31. Xanthosine-5'-phosphate:L-glutamine amido-ligase (AMP-forming), EC 6.3.5.2
   H2O + ATP + L-Glutamine + XMP -> PPi + AMP + L-Glutamate + 3 H+ + GMP  (cytosol)
   Genes: ADVE02_v2_10757
   Rhea 11681, 11683; KEGG R01231; MetaNetX MNXR138486, MNXR100384

32. IMP:NAD+ oxidoreductase, EC 1.1.1.205
   H2O + NAD + IMP <-> NADH + H+ + XMP  (cytosol)
   Genes: ADVE02_v2_10412 and ADVE02_v2_10898
   Rhea 11711; KEGG R01130; MetaNetX MNXR100830, MNXR138530

33. Xanthosine 5'-phosphate phosphohydrolase, EC 3.1.3.5
   H2O + XMP <-> Phosphate + Xanthosine  (cytosol)
   Genes: ADVE02_v2_10199

34. 2'-Deoxyguanosine 5'-monophosphate phosphohydrolase, EC 3.1.3.5
   H2O + dGMP <-> Phosphate + Deoxyguanosine  (cytosol)
   Genes: ADVE02_v2_10199

35. 1-(5-Phosphoribosyl)-5-amino-4-carboxyimidazole:L-aspartate ligase (ADP-forming), EC 6.3.2.6
   ATP + L-Aspartate + 5'-Phosphoribosyl-4-carboxy-5-aminoimidazole -> ADP + Phosphate + H+ + SAICAR  (cytosol)
   Genes: ADVE02_v2_11089
   Rhea 22631, 22629; KEGG R04591; MetaNetX MNXR103158, MNXR108987

36. ATP:IDP phosphotransferase, EC 2.7.4.6
   ATP + IDP <-> ADP + ITP  (cytosol)
   Genes: ADVE02_v2_10371
   Rhea 30350; KEGG R00722; MetaNetX MNXR101941

37. ADPribose ribophosphohydrolase, EC 3.6.1.13, 3.6.1.21, 3.6.1.-, 3.6.1.53
   H2O + ADPribose -> AMP + 2 H+ + ribose-5-phosphate  (cytosol)
   Genes: ADVE02_v2_30134
   Rhea 10413, 10415; KEGG R01054; MetaNetX MNXR106807

38. ATP:sulfate adenylyltransferase, EC 2.7.7.4
   ATP + Sulfate <-> PPi + APS  (cytosol)
   Genes: (ADVE02_v2_10580 and ADVE02_v2_11321) or (ADVE02_v2_10579 and ADVE02_v2_11320)
   Rhea 18136; KEGG R00529; MetaNetX MNXR104240

39. ATP:adenylylsulfate 3'-phosphotransferase, EC 2.7.1.25
   ATP + APS <-> ADP + 3-phosphoadenylylsulfate + H+  (cytosol)
   Genes: ADVE02_v2_10579 and ADVE02_v2_11320
   KEGG R00509; MetaNetX MNXR95159

40. ATP:GTP 3'-diphosphotransferase, EC 2.7.6.5
   ATP + GTP <-> AMP + 2 H+ + Guanosine 5'-triphosphate,3'-diphosphate  (cytosol)
   Genes: ADVE02_v2_12312
   Rhea 22089, 22091; KEGG R00429; MetaNetX MNXR100457

41. ATP diphosphate-lyase (cyclizing; 3',5'-cyclic-AMP-forming), EC 4.6.1.1
   ATP -> PPi + H+ + cAMP  (cytosol)
   Genes: (ADVE02_v2_14126 and ADVE02_v2_11148 and ADVE02_v2_13976) or (ADVE02_v2_14126 and ADVE02_v2_11148 and ADVE02_v2_13976)
   Rhea 15392, 15390; KEGG R00089; MetaNetX MNXR95444

42. Urea amidohydrolase, EC 3.5.1.5
   H2O + 2 H+ + Urea -> CO2 + 2 NH3  (cytosol)
   Genes: (ADVE02_v2_20113 and ADVE02_v2_20112 and ADVE02_v2_20111) or (ADVE02_v2_20117 and ADVE02_v2_20115 and ADVE02_v2_20114 and ADVE02_v2_20110)
   Rhea 20560; KEGG R00131; MetaNetX MNXR105153

43. ATP:dAMP phosphotransferase, EC 2.7.4.11, 2.7.4.3
   ATP + H+ + dAMP <-> ADP + dADP  (cytosol)
   Genes: ADVE02_v2_12950
   Rhea 23103; KEGG R01547; MetaNetX MNXR96117

44. ATP:dADP phosphotransferase, EC 2.7.4.6
   ATP + dADP <-> ADP + dATP  (cytosol)
   Genes: ADVE02_v2_10371
   Rhea 27677, 27675; KEGG R01137; MetaNetX MNXR101940

45. 2'-Deoxyadenosine 5'-diphosphate:oxidized-thioredoxin 2'-oxidoreductase, EC 1.17.4.1
   trdrd + ADP -> H2O + trdox + dADP  (cytosol)
   Rhea 28037, 28036; KEGG R02017; MetaNetX MNXR104060

46. 2'-Deoxyguanosine 5'-triphosphate:oxydized-thioredoxin 2'-oxidoreductase, EC 1.17.4.2
   trdrd + GTP -> H2O + dGTP + trdox  (cytosol)
   KEGG R02020; MetaNetX MNXR104073

47. Adenosine 5'-monophosphate phosphohydrolase, EC 3.1.3.5
   H2O + AMP <-> Phosphate + Adenosine  (cytosol)
   Genes: ADVE02_v2_10199

48. 2'-Deoxyadenosine 5'-monophosphate phosphohydrolase, EC 3.1.3.5
   H2O + dAMP <-> Phosphate + Deoxyadenosine  (cytosol)
   Genes: ADVE02_v2_10199

49. Inosine 5'-monophosphate phosphohydrolase, EC 3.1.3.5, 3.1.3.99
   H2O + IMP <-> Phosphate + Inosine  (cytosol)
   Genes: ADVE02_v2_10199